Cardiolipin Biosynthesis CL(i-13:0/16:0/19:0/i-22:0) (SMP0235470)

Organism: Homo sapiens
Category: Metabolite Pathway / Metabolic

Summary
Cardiolipin (CL) is an important component of the inner mitochondrial membrane where it constitutes about 20% of the total lipid composition. It is essential for the optimal function of numerous enzymes that are involved in mitochondrial energy metabolism (Wikipedia). Cardiolipin biosynthesis occurs mainly in the mitochondria, but there also exists an alternative synthesis route for CDP-diacylglycerol that takes place in the endoplasmic reticulum. This second route may supplement this pathway. All membrane-localized enzymes are coloured dark green in the image. First, dihydroxyacetone phosphate (or glycerone phosphate) from glycolysis is used by the cytosolic enzyme glycerol-3-phosphate dehydrogenase [NAD(+)] to synthesize sn-glycerol 3-phosphate. Second, the mitochondrial outer membrane enzyme glycerol-3-phosphate acyltransferase esterifies an acyl-group to the sn-1 position of sn-glycerol 3-phosphate to form 1-acyl-sn-glycerol 3-phosphate (lysophosphatidic acid or LPA). Third, the enzyme 1-acyl-sn-glycerol-3-phosphate acyltransferase converts LPA into phosphatidic acid (PA or 1,2-diacyl-sn-glycerol 3-phosphate) by esterifying an acyl-group to the sn-2 position of the glycerol backbone. PA is then transferred to the inner mitochondrial membrane to continue cardiolipin synthesis. Fourth, magnesium-dependent phosphatidate cytidylyltransferase catalyzes the conversion of PA into CDP-diacylglycerol. Fifth, CDP-diacylglycerol--glycerol-3-phosphate 3-phosphatidyltransferase synthesizes phosphatidylglycerophosphate (PGP). Sixth, phosphatidylglycerophosphatase and protein-tyrosine phosphatase dephosphorylates PGP to form phosphatidylglycerol (PG). Last, cardiolipin synthase catalyzes the synthesis of cardiolipin by transferring a phosphatidyl group from a second CDP-diacylglycerol to PG. It requires a divalent metal cation cofactor.

Reactions among these elements
1. Dihydroxyacetone phosphate + NADH => Glycerol 3-phosphate + NAD; enzyme: Glycerol-3-phosphate dehydrogenase [NAD(+)], cytoplasmic (GPD1)
2. Isotridecanoyl-CoA + Glycerol 3-phosphate => Coenzyme A + LysoPA(i-13:0/0:0); enzyme: Glycerol-3-phosphate acyltransferase (GPAM)

Proteins
Glycerol-3-phosphate dehydrogenase [NAD(+)], cytoplasmic (GPD1, P21695); 1-Acyl-sn-glycerol-3-phosphate acyltransferase epsilon (AGPAT5, Q9NUQ2); Phosphatidate cytidylyltransferase 2 (CDS2, O95674); CDP-diacylglycerol--glycerol-3-phosphate 3-phosphatidyltransferase, mitochondrial (PGS1, Q32NB8); Phosphatidylglycerophosphatase and protein-tyrosine phosphatase 1 (PTPMT1, Q8WUK0); Cardiolipin synthase (CRLS1, Q9UJA2); Glycerol-3-phosphate acyltransferase

Genes in the diagram
GPAM

Metabolites
Coenzyme A; Cytidine monophosphate; Cytidine triphosphate; Dihydroxyacetone phosphate; Glycerol 3-phosphate; Hydrogen Ion; Isotridecanoyl-CoA; LysoPA(i-13:0/0:0); NAD; NADH; PG(16:0/16:0); Phosphate; Pyrophosphate; Water

References
PMID 16678169, PMID 21173190, PMID 22409430, PMID 18238778, PMID 24549054, PMID 7772607, PMID 14702039, PMID 17974005